Ubiquinone and other pterpenoids biosynthesis in Synechocystis sp. PCC 6803
Subsystem of iSynCJ816-mmc12 (knicos/GEM-VIS), a genome-scale metabolic model of Synechocystis sp. PCC 6803. It holds 21 reactions and 18 genes.

- H+ + Homogentisate + Phytyl diphosphate => 2-Methyl-6-phytylquinol + CO2 + Diphosphate in the cytosol. homogenitisate phytyltransferase (EC 2.5.9.-), encoded by slr1736.
- 2-Methyl-6-phytylquinol <=> delta-Tocopherol in the cytosol. tocopherol cyclase (d) (EC 5.5.1.24), encoded by slr1737.
- S-Adenosyl-L-methionine + delta-Tocopherol <=> S-Adenosyl-L-homocysteine + beta-Tocopherol + H+ in the cytosol. tocopherol O-methyltransferase(2) (EC 2.1.1.95), encoded by slr0089.
- S-Adenosyl-L-methionine + gamma-Tocopherol <=> S-Adenosyl-L-homocysteine + alpha-Tocopherol + H+ in the cytosol. tocopherol O-methyltransferase (EC 2.1.1.95), encoded by slr0089.
- 2-Methyl-6-phytylquinol + S-Adenosyl-L-methionine <=> 2,3-Dimethyl-5-phytylquinol + S-Adenosyl-L-homocysteine + H+ in the cytosol. 2-methyl-6-phytylbenzoquinone methyltransferase (EC 2.1.1.-), encoded by sll0418.
- 2,3-Dimethyl-5-phytylquinol <=> gamma-Tocopherol in the cytosol. tocopherol cyclase (g) (EC 5.5.1.24), encoded by slr1737.
- Chorismate => 4-Hydroxybenzoate + Pyruvate in the cytosol. chorismate pyruvate-lyase (4-hydroxybenzoate-forming) (EC 4.1.3.40), encoded by sll1797.
- 4-Hydroxybenzoate + all-trans-Nonaprenyl diphosphate => 3-Nonaprenyl-4-hydroxybenzoate + Diphosphate in the cytosol. solanesyl-diphosphate nonaprenyltransferase (EC 2.5.1.39), encoded by slr0926.
- 3-Nonaprenyl-4-hydroxybenzoate => 2-Methyl-6-solanyl-1,4-benzoquinol + H2O in the cytosol. plastoquinone biosynthesis 1, encoded by sll0936 or slr1099 or slr1300.
- 2-Methyl-6-solanyl-1,4-benzoquinol + S-Adenosyl-L-methionine => S-Adenosyl-L-homocysteine + H+ + Plastoquinone-9 in the cytosol. plastoquinone biosynthesis 2, encoded by sll0418.
- Chorismate <=> Isochorismate in the cytosol. isochorismate synthase (EC 5.4.99.6), encoded by sll0603 or slr0817.
- 2-Oxoglutarate + H+ + Isochorismate => 2-Succinyl-5-enolpyruvyl-6-hydroxy-3-cyclohexene-1-carboxylate + CO2 in the cytosol. 2-succinyl-5-enolpyruvyl-6-hydroxy-3-cyclohexene-1-carboxylate synthase (EC 5.4.4.2), encoded by sll0603.
- 2-Succinyl-5-enolpyruvyl-6-hydroxy-3-cyclohexene-1-carboxylate => (1R,6R)-6-Hydroxy-2-succinylcyclohexa-2,4-diene-1-carboxylate + Pyruvate in the cytosol. 2-succinyl-6-hydroxy-2,4-cyclohexadiene-1-carboxylate synthase (EC 4.2.99.20), encoded by slr1916.
- (1R,6R)-6-Hydroxy-2-succinylcyclohexa-2,4-diene-1-carboxylate => H2O + 2-Succinylbenzoate in the cytosol. O-succinylbenzoate-CoA synthase (EC 4.2.1.113), encoded by sll0409.
- ATP + CoA + 2-Succinylbenzoate => AMP + Diphosphate + 2-Succinylbenzoyl-CoA in the cytosol. o-succinylbenzoate-CoA ligase (EC 6.2.1.26), encoded by slr0492.
- H+ + 2-Succinylbenzoyl-CoA => 1,4-Dihydroxy-2-naphthoyl-CoA + H2O in the cytosol. naphthoate synthase a (EC 4.1.3.36), encoded by sll1127.
- 1,4-Dihydroxy-2-naphthoyl-CoA + H2O => CoA + 1,4-Dihydroxy-2-naphthoate + H+ in the cytosol. naphthoate synthase b (EC 3.1.2.28), encoded by slr0204.
- 1,4-Dihydroxy-2-naphthoate + H+ + Phytyl diphosphate => CO2 + 2-Phytyl-1,4-naphthoquinone + Diphosphate in the cytosol. 1,4-dihydroxy-2-naphthoate phytyltransferase (EC 2.5.1.-), encoded by slr1518.
- S-Adenosyl-L-methionine + 2-Phytyl-1,4-naphthoquinone => S-Adenosyl-L-homocysteine + H+ + Phylloquinone in the cytosol. demethylphylloquinone methyltransferase (EC 2.1.1.163), encoded by sll1653.
- Isochorismate + Succinate semialdehyde-thiamin diphosphate anion => (1R,6R)-6-Hydroxy-2-succinylcyclohexa-2,4-diene-1-carboxylate + Pyruvate + Thiamin diphosphate in the cytosol. 2-succinyl-6-hydroxy-2,4-cyclohexadiene 1-carboxylate synthase (EC 2.2.1.9), encoded by sll0603.
- 2-Oxoglutarate + H+ + Thiamin diphosphate => CO2 + Succinate semialdehyde-thiamin diphosphate anion in the cytosol. 2-oxoglutarate decarboxylase (EC 4.1.1.71), encoded by sll0603.